Membrane Lipid Metabolism in an organism or community that the file does not name
Subsystem of SRR9220673.asm1 (Gibbons-Lab/2021_microbiome_course_data), a genome-scale metabolic model of an organism or community that the file does not name. It holds 6 reactions and 13 genes.
The model file names no subsystems; reactions are grouped by the subsystem or pathway that their identifiers have in BiGG, VMH, KEGG or MetaCyc, so a group may be only a fragment of its pathway.

1. Acetyl-CoA C-acyltransferase (hexanoyl-CoA) (r) (ACACT3r), EC 2.3.1.9
   Acetyl-CoA + Hexanoyl-CoA (n-C6:0CoA) ⇌ 3-Oxooctanoyl-CoA + Coenzyme A  (cytosol)

2. Acetyl-CoA carboxylase (ACCOAC), EC 6.4.1.2
   Acetyl-CoA + ATP + Bicarbonate → ADP + H+ + Malonyl CoA + Phosphate  (cytosol)
   Genes: k141_239_35 or k141_85_17 or k141_85_18 or (k141_186_16 and k141_209_11) or (k141_239_35 and k141_85_17) or (k141_239_35 and k141_85_18) or (k141_85_17 and k141_85_18) or (k141_239_33 and k141_239_35 and k141_239_36) or (k141_239_35 and k141_239_36 and k141_85_18) or (k141_113_46 and k141_239_35 and k141_239_36 and k141_85_18) or (k141_209_9 and k141_239_33 and k141_239_35 and k141_239_36) or (k141_209_9 and k141_239_35 and k141_239_36 and k141_85_18) or (k141_239_33 and k141_239_35 and k141_239_36 and k141_85_18)

3. Malonyl-CoA-ACP transacylase (MCOATA), EC 2.3.1.-, 2.3.1.0, 2.3.1.39, 2.3.1.85, 2.3.1.86
   Acyl carrier protein + Malonyl CoA ⇌ Coenzyme A + Malonyl-[acyl-carrier protein]  (cytosol)
   Genes: k141_239_30 or (k141_121_20 and k141_239_30) or (k141_239_29 and k141_239_30)

4. Acyl-CoA dehydrogenase (tetradecanoyl-CoA) (ACOAD6f), EC 1.3.3.6, 1.3.8.7, 1.3.8.8, 1.3.8.9, 1.3.99.-, 1.3.99.3
   Flavin adenine dinucleotide oxidized + Tetradecanoyl-CoA (n-C14:0CoA) ⇌ Flavin adenine dinucleotide reduced + Trans-Tetradec-2-enoyl-CoA  (cytosol)

5. 3-cis-2-trans-enoyl-CoA isomerase (CTECOAI6), EC 5.3.3.8
   Tetradecenoyl-CoA (n-C14:1CoA) ⇌ Trans-Tetradec-2-enoyl-CoA  (cytosol)

6. 3-hydroxyacyl-CoA dehydrogenase (acetoacetyl-CoA) (HACD1), EC 1.1.1.35
   Acetoacetyl-CoA + H+ + Nicotinamide adenine dinucleotide - reduced ⇌ (S)-3-Hydroxybutanoyl-CoA + Nicotinamide adenine dinucleotide  (cytosol)
   Genes: k141_216_17